One subsystem of Mus musculus (SchroederLabWSU/ecMMU1868-TPS), a genome-scale metabolic model of Mus musculus: 6163 reactions and 291 genes (part 22 of 36).

3392. Transport of ArgProMet, Extracellular
   Arginyl-Prolyl-Methionine [extracellular] + H+ [extracellular] + 0.161566 prot_Q8VEK9 [cytoplasm] -> Arginyl-Prolyl-Methionine [cytoplasm] + H+ [cytoplasm]
   Genes: Slc15a2

3393. Transport of ArgProMet, Extracellular (reversible)
   Arginyl-Prolyl-Methionine [cytoplasm] + H+ [cytoplasm] + 0.161566 prot_Q8VEK9 [cytoplasm] -> Arginyl-Prolyl-Methionine [extracellular] + H+ [extracellular]
   Genes: Slc15a2

3394. Transport of ArgProThr, Extracellular
   Arginyl-Prolyl-Threonine [extracellular] + H+ [extracellular] + 3.37136 prot_Q14BA3 [cytoplasm] -> Arginyl-Prolyl-Threonine [cytoplasm] + H+ [cytoplasm]
   Genes: Slc15a1

3395. Transport of ArgProThr, Extracellular (reversible)
   Arginyl-Prolyl-Threonine [cytoplasm] + H+ [cytoplasm] + 3.37136 prot_Q14BA3 [cytoplasm] -> Arginyl-Prolyl-Threonine [extracellular] + H+ [extracellular]
   Genes: Slc15a1

3396. Transport of ArgProThr, Extracellular
   Arginyl-Prolyl-Threonine [extracellular] + H+ [extracellular] + 0.290851 prot_Q8VEK9 [cytoplasm] -> Arginyl-Prolyl-Threonine [cytoplasm] + H+ [cytoplasm]
   Genes: Slc15a2

3397. Transport of ArgProThr, Extracellular (reversible)
   Arginyl-Prolyl-Threonine [cytoplasm] + H+ [cytoplasm] + 0.290851 prot_Q8VEK9 [cytoplasm] -> Arginyl-Prolyl-Threonine [extracellular] + H+ [extracellular]
   Genes: Slc15a2

3398. Transport of ArgSerSer, Extracellular
   Arginyl-Seryl-Serine [extracellular] + H+ [extracellular] + 4.25498 prot_Q14BA3 [cytoplasm] -> Arginyl-Seryl-Serine [cytoplasm] + H+ [cytoplasm]
   Genes: Slc15a1

3399. Transport of ArgSerSer, Extracellular (reversible)
   Arginyl-Seryl-Serine [cytoplasm] + H+ [cytoplasm] + 4.25498 prot_Q14BA3 [cytoplasm] -> Arginyl-Seryl-Serine [extracellular] + H+ [extracellular]
   Genes: Slc15a1

3400. Transport of ArgSerSer, Extracellular
   Arginyl-Seryl-Serine [extracellular] + H+ [extracellular] + 0.634995 prot_Q8VEK9 [cytoplasm] -> Arginyl-Seryl-Serine [cytoplasm] + H+ [cytoplasm]
   Genes: Slc15a2

3401. Transport of ArgSerSer, Extracellular (reversible)
   Arginyl-Seryl-Serine [cytoplasm] + H+ [cytoplasm] + 0.634995 prot_Q8VEK9 [cytoplasm] -> Arginyl-Seryl-Serine [extracellular] + H+ [extracellular]
   Genes: Slc15a2

3402. Transport of ArgtyrVal, Extracellular
   Argtyrval [extracellular] + H+ [extracellular] + 2.35179 prot_Q14BA3 [cytoplasm] -> Argtyrval [cytoplasm] + H+ [cytoplasm]
   Genes: Slc15a1

3403. Transport of ArgtyrVal, Extracellular (reversible)
   Argtyrval [cytoplasm] + H+ [cytoplasm] + 2.35179 prot_Q14BA3 [cytoplasm] -> Argtyrval [extracellular] + H+ [extracellular]
   Genes: Slc15a1

3404. Transport of ArgtyrVal, Extracellular
   Argtyrval [extracellular] + H+ [extracellular] + 0.812818 prot_Q8VEK9 [cytoplasm] -> Argtyrval [cytoplasm] + H+ [cytoplasm]
   Genes: Slc15a2

3405. Transport of ArgtyrVal, Extracellular (reversible)
   Argtyrval [cytoplasm] + H+ [cytoplasm] + 0.812818 prot_Q8VEK9 [cytoplasm] -> Argtyrval [extracellular] + H+ [extracellular]
   Genes: Slc15a2

3406. Transport of ArgValCys, Extracellular
   Arginyl-Valyl-Cysteine [extracellular] + H+ [extracellular] + 6.04686 prot_Q14BA3 [cytoplasm] -> Arginyl-Valyl-Cysteine [cytoplasm] + H+ [cytoplasm]
   Genes: Slc15a1

3407. Transport of ArgValCys, Extracellular (reversible)
   Arginyl-Valyl-Cysteine [cytoplasm] + H+ [cytoplasm] + 6.04686 prot_Q14BA3 [cytoplasm] -> Arginyl-Valyl-Cysteine [extracellular] + H+ [extracellular]
   Genes: Slc15a1

3408. Transport of ArgValCys, Extracellular
   Arginyl-Valyl-Cysteine [extracellular] + H+ [extracellular] + 0.515348 prot_Q8VEK9 [cytoplasm] -> Arginyl-Valyl-Cysteine [cytoplasm] + H+ [cytoplasm]
   Genes: Slc15a2

3409. Transport of ArgValCys, Extracellular (reversible)
   Arginyl-Valyl-Cysteine [cytoplasm] + H+ [cytoplasm] + 0.515348 prot_Q8VEK9 [cytoplasm] -> Arginyl-Valyl-Cysteine [extracellular] + H+ [extracellular]
   Genes: Slc15a2

3410. Transport of ArgValTrp, Extracellular
   Arginyl-Valyl-Tryptophan [extracellular] + H+ [extracellular] + 5.70016 prot_Q14BA3 [cytoplasm] -> Arginyl-Valyl-Tryptophan [cytoplasm] + H+ [cytoplasm]
   Genes: Slc15a1

3411. Transport of ArgValTrp, Extracellular (reversible)
   Arginyl-Valyl-Tryptophan [cytoplasm] + H+ [cytoplasm] + 5.70016 prot_Q14BA3 [cytoplasm] -> Arginyl-Valyl-Tryptophan [extracellular] + H+ [extracellular]
   Genes: Slc15a1

3412. Transport of ArgValTrp, Extracellular
   Arginyl-Valyl-Tryptophan [extracellular] + H+ [extracellular] + 0.70348 prot_Q8VEK9 [cytoplasm] -> Arginyl-Valyl-Tryptophan [cytoplasm] + H+ [cytoplasm]
   Genes: Slc15a2

3413. Transport of ArgValTrp, Extracellular (reversible)
   Arginyl-Valyl-Tryptophan [cytoplasm] + H+ [cytoplasm] + 0.70348 prot_Q8VEK9 [cytoplasm] -> Arginyl-Valyl-Tryptophan [extracellular] + H+ [extracellular]
   Genes: Slc15a2

3414. Transport of D-Arginine, Extracellular
   D-Arginine [extracellular] -> D-Arginine [cytoplasm]

3415. Transport of D-Arginine, Extracellular (reversible)
   D-Arginine [cytoplasm] -> D-Arginine [extracellular]

3416. Transport of L-Ascorbate by SVCT1 or SVCT2 transporter
   L-Ascorbate [extracellular] + ATP [cytoplasm] + H2O [cytoplasm] + 2 Sodium [extracellular] + 0.284104 prot_A0A494BAL1 [cytoplasm] -> ADP [cytoplasm] + L-Ascorbate [cytoplasm] + H+ [cytoplasm] + 2 Sodium [cytoplasm] + Orthophosphate [cytoplasm]
   Genes: Slc23a1

3417. L-ascorbate transport via proton symport (reversible)
   L-Ascorbate [cytoplasm] + Sodium [cytoplasm] + 0.665427 prot_A2ANL1 [cytoplasm] -> L-Ascorbate [extracellular] + Sodium [extracellular]
   Genes: Slc23a2

3418. Transport of L-Ascorbate by SVCT1 or SVCT2 transporter
   L-Ascorbate [extracellular] + ATP [cytoplasm] + H2O [cytoplasm] + 2 Sodium [extracellular] + 0.665427 prot_A2ANL1 [cytoplasm] -> ADP [cytoplasm] + L-Ascorbate [cytoplasm] + H+ [cytoplasm] + 2 Sodium [cytoplasm] + Orthophosphate [cytoplasm]
   Genes: Slc23a2

3419. L-ascorbate transport via proton symport (reversible)
   L-Ascorbate [cytoplasm] + Sodium [cytoplasm] + 0.284104 prot_A0A494BAL1 [cytoplasm] -> L-Ascorbate [extracellular] + Sodium [extracellular]
   Genes: Slc23a1

3420. L-ascorbate transport via facilitated diffusion
   L-Ascorbate [extracellular] -> L-Ascorbate [cytoplasm]

3421. L-ascorbate transport via facilitated diffusion (reversible)
   L-Ascorbate [cytoplasm] -> L-Ascorbate [extracellular]

3422. L-ascorbate transport via proton symport
   L-Ascorbate [extracellular] + Sodium [extracellular] + 0.665427 prot_A2ANL1 [cytoplasm] -> L-Ascorbate [cytoplasm] + Sodium [cytoplasm]
   Genes: Slc23a2

3423. L-ascorbate transport via proton symport
   L-Ascorbate [extracellular] + Sodium [extracellular] + 0.284104 prot_A0A494BAL1 [cytoplasm] -> L-Ascorbate [cytoplasm] + Sodium [cytoplasm]
   Genes: Slc23a1

3424. L-ascorbate transport via proton symport (1:2 ascb/na ratio)
   L-Ascorbate [extracellular] + 2 Sodium [extracellular] + 0.284104 prot_A0A494BAL1 [cytoplasm] -> L-Ascorbate [cytoplasm] + 2 Sodium [cytoplasm]
   Genes: Slc23a1

3425. Transport of AsnAsnArg, Extracellular
   Asparaginyl-Asparaginyl-Arginine [extracellular] + H+ [extracellular] + 1.69619 prot_Q14BA3 [cytoplasm] -> Asparaginyl-Asparaginyl-Arginine [cytoplasm] + H+ [cytoplasm]
   Genes: Slc15a1

3426. Transport of AsnAsnArg, Extracellular (reversible)
   Asparaginyl-Asparaginyl-Arginine [cytoplasm] + H+ [cytoplasm] + 1.69619 prot_Q14BA3 [cytoplasm] -> Asparaginyl-Asparaginyl-Arginine [extracellular] + H+ [extracellular]
   Genes: Slc15a1

3427. Transport of AsnAsnArg, Extracellular
   Asparaginyl-Asparaginyl-Arginine [extracellular] + H+ [extracellular] + 0.184805 prot_Q8VEK9 [cytoplasm] -> Asparaginyl-Asparaginyl-Arginine [cytoplasm] + H+ [cytoplasm]
   Genes: Slc15a2

3428. Transport of AsnAsnArg, Extracellular (reversible)
   Asparaginyl-Asparaginyl-Arginine [cytoplasm] + H+ [cytoplasm] + 0.184805 prot_Q8VEK9 [cytoplasm] -> Asparaginyl-Asparaginyl-Arginine [extracellular] + H+ [extracellular]
   Genes: Slc15a2

3429. Transport of AsnCysCys, Extracellular
   Asparaginyl-Cysteinyl-Cysteine [extracellular] + H+ [extracellular] + 1.91748 prot_Q14BA3 [cytoplasm] -> Asparaginyl-Cysteinyl-Cysteine [cytoplasm] + H+ [cytoplasm]
   Genes: Slc15a1

3430. Transport of AsnCysCys, Extracellular (reversible)
   Asparaginyl-Cysteinyl-Cysteine [cytoplasm] + H+ [cytoplasm] + 1.91748 prot_Q14BA3 [cytoplasm] -> Asparaginyl-Cysteinyl-Cysteine [extracellular] + H+ [extracellular]
   Genes: Slc15a1

3431. Transport of AsnCysCys, Extracellular
   Asparaginyl-Cysteinyl-Cysteine [extracellular] + H+ [extracellular] + 0.152527 prot_Q8VEK9 [cytoplasm] -> Asparaginyl-Cysteinyl-Cysteine [cytoplasm] + H+ [cytoplasm]
   Genes: Slc15a2

3432. Transport of AsnCysCys, Extracellular (reversible)
   Asparaginyl-Cysteinyl-Cysteine [cytoplasm] + H+ [cytoplasm] + 0.152527 prot_Q8VEK9 [cytoplasm] -> Asparaginyl-Cysteinyl-Cysteine [extracellular] + H+ [extracellular]
   Genes: Slc15a2

3433. Transport of AsnMetPro, Extracellular
   Asparaginyl-Methionyl-Proline [extracellular] + H+ [extracellular] + 2.00091 prot_Q14BA3 [cytoplasm] -> Asparaginyl-Methionyl-Proline [cytoplasm] + H+ [cytoplasm]
   Genes: Slc15a1

3434. Transport of AsnMetPro, Extracellular (reversible)
   Asparaginyl-Methionyl-Proline [cytoplasm] + H+ [cytoplasm] + 2.00091 prot_Q14BA3 [cytoplasm] -> Asparaginyl-Methionyl-Proline [extracellular] + H+ [extracellular]
   Genes: Slc15a1

3435. Transport of AsnMetPro, Extracellular
   Asparaginyl-Methionyl-Proline [extracellular] + H+ [extracellular] + 0.214654 prot_Q8VEK9 [cytoplasm] -> Asparaginyl-Methionyl-Proline [cytoplasm] + H+ [cytoplasm]
   Genes: Slc15a2

3436. Transport of AsnMetPro, Extracellular (reversible)
   Asparaginyl-Methionyl-Proline [cytoplasm] + H+ [cytoplasm] + 0.214654 prot_Q8VEK9 [cytoplasm] -> Asparaginyl-Methionyl-Proline [extracellular] + H+ [extracellular]
   Genes: Slc15a2

3437. Transport of AsnPheAsp, Extracellular
   Asparaginyl-Phenylalanyl-Aspartate [extracellular] + H+ [extracellular] + 2.35179 prot_Q14BA3 [cytoplasm] -> Asparaginyl-Phenylalanyl-Aspartate [cytoplasm] + H+ [cytoplasm]
   Genes: Slc15a1

3438. Transport of AsnPheAsp, Extracellular (reversible)
   Asparaginyl-Phenylalanyl-Aspartate [cytoplasm] + H+ [cytoplasm] + 2.35179 prot_Q14BA3 [cytoplasm] -> Asparaginyl-Phenylalanyl-Aspartate [extracellular] + H+ [extracellular]
   Genes: Slc15a1

3439. Transport of AsnPheAsp, Extracellular
   Asparaginyl-Phenylalanyl-Aspartate [extracellular] + H+ [extracellular] + 0.812818 prot_Q8VEK9 [cytoplasm] -> Asparaginyl-Phenylalanyl-Aspartate [cytoplasm] + H+ [cytoplasm]
   Genes: Slc15a2

3440. Transport of AsnPheAsp, Extracellular (reversible)
   Asparaginyl-Phenylalanyl-Aspartate [cytoplasm] + H+ [cytoplasm] + 0.812818 prot_Q8VEK9 [cytoplasm] -> Asparaginyl-Phenylalanyl-Aspartate [extracellular] + H+ [extracellular]
   Genes: Slc15a2

3441. Transport of AsnPheCys, Extracellular
   Asparaginyl-Phenylalanyl-Cysteine [extracellular] + H+ [extracellular] + 1.42874 prot_Q14BA3 [cytoplasm] -> Asparaginyl-Phenylalanyl-Cysteine [cytoplasm] + H+ [cytoplasm]
   Genes: Slc15a1

3442. Transport of AsnPheCys, Extracellular (reversible)
   Asparaginyl-Phenylalanyl-Cysteine [cytoplasm] + H+ [cytoplasm] + 1.42874 prot_Q14BA3 [cytoplasm] -> Asparaginyl-Phenylalanyl-Cysteine [extracellular] + H+ [extracellular]
   Genes: Slc15a1

3443. Transport of AsnPheCys, Extracellular
   Asparaginyl-Phenylalanyl-Cysteine [extracellular] + H+ [extracellular] + 0.126719 prot_Q8VEK9 [cytoplasm] -> Asparaginyl-Phenylalanyl-Cysteine [cytoplasm] + H+ [cytoplasm]
   Genes: Slc15a2

3444. Transport of AsnPheCys, Extracellular (reversible)
   Asparaginyl-Phenylalanyl-Cysteine [cytoplasm] + H+ [cytoplasm] + 0.126719 prot_Q8VEK9 [cytoplasm] -> Asparaginyl-Phenylalanyl-Cysteine [extracellular] + H+ [extracellular]
   Genes: Slc15a2

3445. Transport of AsntyrGly, Extracellular
   Asparaginyl-Tyrosyl-Glycine [extracellular] + H+ [extracellular] + 0.724593 prot_Q14BA3 [cytoplasm] -> Asparaginyl-Tyrosyl-Glycine [cytoplasm] + H+ [cytoplasm]
   Genes: Slc15a1

3446. Transport of AsntyrGly, Extracellular (reversible)
   Asparaginyl-Tyrosyl-Glycine [cytoplasm] + H+ [cytoplasm] + 0.724593 prot_Q14BA3 [cytoplasm] -> Asparaginyl-Tyrosyl-Glycine [extracellular] + H+ [extracellular]
   Genes: Slc15a1

3447. Transport of AsntyrGly, Extracellular
   Asparaginyl-Tyrosyl-Glycine [extracellular] + H+ [extracellular] + 0.0667735 prot_Q8VEK9 [cytoplasm] -> Asparaginyl-Tyrosyl-Glycine [cytoplasm] + H+ [cytoplasm]
   Genes: Slc15a2

3448. Transport of AsntyrGly, Extracellular (reversible)
   Asparaginyl-Tyrosyl-Glycine [cytoplasm] + H+ [cytoplasm] + 0.0667735 prot_Q8VEK9 [cytoplasm] -> Asparaginyl-Tyrosyl-Glycine [extracellular] + H+ [extracellular]
   Genes: Slc15a2

3449. Transport of AsntyrPhe, Extracellular
   Asparaginyl-Tyrosyl-Phenylalanine [extracellular] + H+ [extracellular] + 1.19647 prot_Q14BA3 [cytoplasm] -> Asparaginyl-Tyrosyl-Phenylalanine [cytoplasm] + H+ [cytoplasm]
   Genes: Slc15a1

3450. Transport of AsntyrPhe, Extracellular (reversible)
   Asparaginyl-Tyrosyl-Phenylalanine [cytoplasm] + H+ [cytoplasm] + 1.19647 prot_Q14BA3 [cytoplasm] -> Asparaginyl-Tyrosyl-Phenylalanine [extracellular] + H+ [extracellular]
   Genes: Slc15a1

3451. Transport of AsntyrPhe, Extracellular
   Asparaginyl-Tyrosyl-Phenylalanine [extracellular] + H+ [extracellular] + 0.124443 prot_Q8VEK9 [cytoplasm] -> Asparaginyl-Tyrosyl-Phenylalanine [cytoplasm] + H+ [cytoplasm]
   Genes: Slc15a2

3452. Transport of AsntyrPhe, Extracellular (reversible)
   Asparaginyl-Tyrosyl-Phenylalanine [cytoplasm] + H+ [cytoplasm] + 0.124443 prot_Q8VEK9 [cytoplasm] -> Asparaginyl-Tyrosyl-Phenylalanine [extracellular] + H+ [extracellular]
   Genes: Slc15a2

3453. Transport of AsntyrThr, Extracellular
   Asparaginyl-Tyrosyl-Threonine [extracellular] + H+ [extracellular] + 1.60688 prot_Q14BA3 [cytoplasm] -> Asparaginyl-Tyrosyl-Threonine [cytoplasm] + H+ [cytoplasm]
   Genes: Slc15a1

3454. Transport of AsntyrThr, Extracellular (reversible)
   Asparaginyl-Tyrosyl-Threonine [cytoplasm] + H+ [cytoplasm] + 1.60688 prot_Q14BA3 [cytoplasm] -> Asparaginyl-Tyrosyl-Threonine [extracellular] + H+ [extracellular]
   Genes: Slc15a1

3455. Transport of AsntyrThr, Extracellular
   Asparaginyl-Tyrosyl-Threonine [extracellular] + H+ [extracellular] + 0.16711 prot_Q8VEK9 [cytoplasm] -> Asparaginyl-Tyrosyl-Threonine [cytoplasm] + H+ [cytoplasm]
   Genes: Slc15a2

3456. Transport of AsntyrThr, Extracellular (reversible)
   Asparaginyl-Tyrosyl-Threonine [cytoplasm] + H+ [cytoplasm] + 0.16711 prot_Q8VEK9 [cytoplasm] -> Asparaginyl-Tyrosyl-Threonine [extracellular] + H+ [extracellular]
   Genes: Slc15a2

3457. Transport of AspAlaArg, Extracellular
   Asparaginyl-Alanyl-Arginine [extracellular] + H+ [extracellular] + 1.48209 prot_Q14BA3 [cytoplasm] -> Asparaginyl-Alanyl-Arginine [cytoplasm] + H+ [cytoplasm]
   Genes: Slc15a1

3458. Transport of AspAlaArg, Extracellular (reversible)
   Asparaginyl-Alanyl-Arginine [cytoplasm] + H+ [cytoplasm] + 1.48209 prot_Q14BA3 [cytoplasm] -> Asparaginyl-Alanyl-Arginine [extracellular] + H+ [extracellular]
   Genes: Slc15a1

3459. Transport of AspAlaArg, Extracellular
   Asparaginyl-Alanyl-Arginine [extracellular] + H+ [extracellular] + 0.146623 prot_Q8VEK9 [cytoplasm] -> Asparaginyl-Alanyl-Arginine [cytoplasm] + H+ [cytoplasm]
   Genes: Slc15a2

3460. Transport of AspAlaArg, Extracellular (reversible)
   Asparaginyl-Alanyl-Arginine [cytoplasm] + H+ [cytoplasm] + 0.146623 prot_Q8VEK9 [cytoplasm] -> Asparaginyl-Alanyl-Arginine [extracellular] + H+ [extracellular]
   Genes: Slc15a2

3461. Transport of AspAsnGlu, Extracellular
   Aspartyl-Asparaginyl-Glutamate [extracellular] + H+ [extracellular] + 2.35179 prot_Q14BA3 [cytoplasm] -> Aspartyl-Asparaginyl-Glutamate [cytoplasm] + H+ [cytoplasm]
   Genes: Slc15a1

3462. Transport of AspAsnGlu, Extracellular (reversible)
   Aspartyl-Asparaginyl-Glutamate [cytoplasm] + H+ [cytoplasm] + 2.35179 prot_Q14BA3 [cytoplasm] -> Aspartyl-Asparaginyl-Glutamate [extracellular] + H+ [extracellular]
   Genes: Slc15a1

3463. Transport of AspAsnGlu, Extracellular
   Aspartyl-Asparaginyl-Glutamate [extracellular] + H+ [extracellular] + 0.812818 prot_Q8VEK9 [cytoplasm] -> Aspartyl-Asparaginyl-Glutamate [cytoplasm] + H+ [cytoplasm]
   Genes: Slc15a2

3464. Transport of AspAsnGlu, Extracellular (reversible)
   Aspartyl-Asparaginyl-Glutamate [cytoplasm] + H+ [cytoplasm] + 0.812818 prot_Q8VEK9 [cytoplasm] -> Aspartyl-Asparaginyl-Glutamate [extracellular] + H+ [extracellular]
   Genes: Slc15a2

3465. Transport of AspGluPro, Extracellular
   Aspartyl-Glutamyl-Proline [extracellular] + H+ [extracellular] + 2.4534 prot_Q14BA3 [cytoplasm] -> Aspartyl-Glutamyl-Proline [cytoplasm] + H+ [cytoplasm]
   Genes: Slc15a1

3466. Transport of AspGluPro, Extracellular (reversible)
   Aspartyl-Glutamyl-Proline [cytoplasm] + H+ [cytoplasm] + 2.4534 prot_Q14BA3 [cytoplasm] -> Aspartyl-Glutamyl-Proline [extracellular] + H+ [extracellular]
   Genes: Slc15a1

3467. Transport of AspGluPro, Extracellular
   Aspartyl-Glutamyl-Proline [extracellular] + H+ [extracellular] + 0.325059 prot_Q8VEK9 [cytoplasm] -> Aspartyl-Glutamyl-Proline [cytoplasm] + H+ [cytoplasm]
   Genes: Slc15a2

3468. Transport of AspGluPro, Extracellular (reversible)
   Aspartyl-Glutamyl-Proline [cytoplasm] + H+ [cytoplasm] + 0.325059 prot_Q8VEK9 [cytoplasm] -> Aspartyl-Glutamyl-Proline [extracellular] + H+ [extracellular]
   Genes: Slc15a2

3469. Transport of AspGluTrp, Extracellular
   Aspartyl-Glutamyl-Tryptophan [extracellular] + H+ [extracellular] + 3.18991 prot_Q14BA3 [cytoplasm] -> Aspartyl-Glutamyl-Tryptophan [cytoplasm] + H+ [cytoplasm]
   Genes: Slc15a1

3470. Transport of AspGluTrp, Extracellular (reversible)
   Aspartyl-Glutamyl-Tryptophan [cytoplasm] + H+ [cytoplasm] + 3.18991 prot_Q14BA3 [cytoplasm] -> Aspartyl-Glutamyl-Tryptophan [extracellular] + H+ [extracellular]
   Genes: Slc15a1

3471. Transport of AspGluTrp, Extracellular
   Aspartyl-Glutamyl-Tryptophan [extracellular] + H+ [extracellular] + 0.546142 prot_Q8VEK9 [cytoplasm] -> Aspartyl-Glutamyl-Tryptophan [cytoplasm] + H+ [cytoplasm]
   Genes: Slc15a2

3472. Transport of AspGluTrp, Extracellular (reversible)
   Aspartyl-Glutamyl-Tryptophan [cytoplasm] + H+ [cytoplasm] + 0.546142 prot_Q8VEK9 [cytoplasm] -> Aspartyl-Glutamyl-Tryptophan [extracellular] + H+ [extracellular]
   Genes: Slc15a2

3473. Transport of AspGlu, Extracellular
   Aspartyl-Glutamate [extracellular] + H+ [extracellular] + 2.35341 prot_Q14BA3 [cytoplasm] -> Aspartyl-Glutamate [cytoplasm] + H+ [cytoplasm]
   Genes: Slc15a1

3474. Transport of AspGlu, Extracellular (reversible)
   Aspartyl-Glutamate [cytoplasm] + H+ [cytoplasm] + 2.35341 prot_Q14BA3 [cytoplasm] -> Aspartyl-Glutamate [extracellular] + H+ [extracellular]
   Genes: Slc15a1

3475. Transport of AspGlu, Extracellular
   Aspartyl-Glutamate [extracellular] + H+ [extracellular] + 0.200903 prot_Q8VEK9 [cytoplasm] -> Aspartyl-Glutamate [cytoplasm] + H+ [cytoplasm]
   Genes: Slc15a2

3476. Transport of AspGlu, Extracellular (reversible)
   Aspartyl-Glutamate [cytoplasm] + H+ [cytoplasm] + 0.200903 prot_Q8VEK9 [cytoplasm] -> Aspartyl-Glutamate [extracellular] + H+ [extracellular]
   Genes: Slc15a2

3477. Transport of AspHisCys, Extracellular
   Aspartyl-Histidyl-Cysteine [extracellular] + H+ [extracellular] + 3.50489 prot_Q14BA3 [cytoplasm] -> Aspartyl-Histidyl-Cysteine [cytoplasm] + H+ [cytoplasm]
   Genes: Slc15a1

3478. Transport of AspHisCys, Extracellular (reversible)
   Aspartyl-Histidyl-Cysteine [cytoplasm] + H+ [cytoplasm] + 3.50489 prot_Q14BA3 [cytoplasm] -> Aspartyl-Histidyl-Cysteine [extracellular] + H+ [extracellular]
   Genes: Slc15a1

3479. Transport of AspHisCys, Extracellular
   Aspartyl-Histidyl-Cysteine [extracellular] + H+ [extracellular] + 0.294227 prot_Q8VEK9 [cytoplasm] -> Aspartyl-Histidyl-Cysteine [cytoplasm] + H+ [cytoplasm]
   Genes: Slc15a2

3480. Transport of AspHisCys, Extracellular (reversible)
   Aspartyl-Histidyl-Cysteine [cytoplasm] + H+ [cytoplasm] + 0.294227 prot_Q8VEK9 [cytoplasm] -> Aspartyl-Histidyl-Cysteine [extracellular] + H+ [extracellular]
   Genes: Slc15a2

3481. Transport of AspHisPro, Extracellular
   Aspartyl-Histidyl-Proline [extracellular] + H+ [extracellular] + 2.27098 prot_Q14BA3 [cytoplasm] -> Aspartyl-Histidyl-Proline [cytoplasm] + H+ [cytoplasm]
   Genes: Slc15a1

3482. Transport of AspHisPro, Extracellular (reversible)
   Aspartyl-Histidyl-Proline [cytoplasm] + H+ [cytoplasm] + 2.27098 prot_Q14BA3 [cytoplasm] -> Aspartyl-Histidyl-Proline [extracellular] + H+ [extracellular]
   Genes: Slc15a1

3483. Transport of AspHisPro, Extracellular
   Aspartyl-Histidyl-Proline [extracellular] + H+ [extracellular] + 0.227813 prot_Q8VEK9 [cytoplasm] -> Aspartyl-Histidyl-Proline [cytoplasm] + H+ [cytoplasm]
   Genes: Slc15a2

3484. Transport of AspHisPro, Extracellular (reversible)
   Aspartyl-Histidyl-Proline [cytoplasm] + H+ [cytoplasm] + 0.227813 prot_Q8VEK9 [cytoplasm] -> Aspartyl-Histidyl-Proline [extracellular] + H+ [extracellular]
   Genes: Slc15a2

3485. Transport of AspLysGlu, Extracellular
   Aspartyl-Lysyl-Glutamate [extracellular] + H+ [extracellular] + 2.35179 prot_Q14BA3 [cytoplasm] -> Aspartyl-Lysyl-Glutamate [cytoplasm] + H+ [cytoplasm]
   Genes: Slc15a1

3486. Transport of AspLysGlu, Extracellular (reversible)
   Aspartyl-Lysyl-Glutamate [cytoplasm] + H+ [cytoplasm] + 2.35179 prot_Q14BA3 [cytoplasm] -> Aspartyl-Lysyl-Glutamate [extracellular] + H+ [extracellular]
   Genes: Slc15a1

3487. Transport of AspLysGlu, Extracellular
   Aspartyl-Lysyl-Glutamate [extracellular] + H+ [extracellular] + 0.812818 prot_Q8VEK9 [cytoplasm] -> Aspartyl-Lysyl-Glutamate [cytoplasm] + H+ [cytoplasm]
   Genes: Slc15a2

3488. Transport of AspLysGlu, Extracellular (reversible)
   Aspartyl-Lysyl-Glutamate [cytoplasm] + H+ [cytoplasm] + 0.812818 prot_Q8VEK9 [cytoplasm] -> Aspartyl-Lysyl-Glutamate [extracellular] + H+ [extracellular]
   Genes: Slc15a2

3489. Transport of AspLysHis, Extracellular
   Aspartyl-Lysyl-Histidine [extracellular] + H+ [extracellular] + 3.71169 prot_Q14BA3 [cytoplasm] -> Aspartyl-Lysyl-Histidine [cytoplasm] + H+ [cytoplasm]
   Genes: Slc15a1

3490. Transport of AspLysHis, Extracellular (reversible)
   Aspartyl-Lysyl-Histidine [cytoplasm] + H+ [cytoplasm] + 3.71169 prot_Q14BA3 [cytoplasm] -> Aspartyl-Lysyl-Histidine [extracellular] + H+ [extracellular]
   Genes: Slc15a1

3491. Transport of AspLysHis, Extracellular
   Aspartyl-Lysyl-Histidine [extracellular] + H+ [extracellular] + 0.6731 prot_Q8VEK9 [cytoplasm] -> Aspartyl-Lysyl-Histidine [cytoplasm] + H+ [cytoplasm]
   Genes: Slc15a2

3492. Transport of AspLysHis, Extracellular (reversible)
   Aspartyl-Lysyl-Histidine [cytoplasm] + H+ [cytoplasm] + 0.6731 prot_Q8VEK9 [cytoplasm] -> Aspartyl-Lysyl-Histidine [extracellular] + H+ [extracellular]
   Genes: Slc15a2

3493. Transport of AspMetAsp, Extracellular
   Aspartyl-Methionyl-Aspartate [extracellular] + H+ [extracellular] + 2.35179 prot_Q14BA3 [cytoplasm] -> Aspartyl-Methionyl-Aspartate [cytoplasm] + H+ [cytoplasm]
   Genes: Slc15a1

3494. Transport of AspMetAsp, Extracellular (reversible)
   Aspartyl-Methionyl-Aspartate [cytoplasm] + H+ [cytoplasm] + 2.35179 prot_Q14BA3 [cytoplasm] -> Aspartyl-Methionyl-Aspartate [extracellular] + H+ [extracellular]
   Genes: Slc15a1

3495. Transport of AspMetAsp, Extracellular
   Aspartyl-Methionyl-Aspartate [extracellular] + H+ [extracellular] + 0.812818 prot_Q8VEK9 [cytoplasm] -> Aspartyl-Methionyl-Aspartate [cytoplasm] + H+ [cytoplasm]
   Genes: Slc15a2

3496. Transport of AspMetAsp, Extracellular (reversible)
   Aspartyl-Methionyl-Aspartate [cytoplasm] + H+ [cytoplasm] + 0.812818 prot_Q8VEK9 [cytoplasm] -> Aspartyl-Methionyl-Aspartate [extracellular] + H+ [extracellular]
   Genes: Slc15a2

3497. Transport of AspProLys, Extracellular
   Aspartyl-Prolyl-Lysine [extracellular] + H+ [extracellular] + 2.93097 prot_Q14BA3 [cytoplasm] -> Aspartyl-Prolyl-Lysine [cytoplasm] + H+ [cytoplasm]
   Genes: Slc15a1

3498. Transport of AspProLys, Extracellular (reversible)
   Aspartyl-Prolyl-Lysine [cytoplasm] + H+ [cytoplasm] + 2.93097 prot_Q14BA3 [cytoplasm] -> Aspartyl-Prolyl-Lysine [extracellular] + H+ [extracellular]
   Genes: Slc15a1

3499. Transport of AspProLys, Extracellular
   Aspartyl-Prolyl-Lysine [extracellular] + H+ [extracellular] + 0.317341 prot_Q8VEK9 [cytoplasm] -> Aspartyl-Prolyl-Lysine [cytoplasm] + H+ [cytoplasm]
   Genes: Slc15a2

3500. Transport of AspProLys, Extracellular (reversible)
   Aspartyl-Prolyl-Lysine [cytoplasm] + H+ [cytoplasm] + 0.317341 prot_Q8VEK9 [cytoplasm] -> Aspartyl-Prolyl-Lysine [extracellular] + H+ [extracellular]
   Genes: Slc15a2

3501. Transport of AspValAsn, Extracellular
   Aspartyl-Valyl-Asparagine [extracellular] + H+ [extracellular] + 2.94497 prot_Q14BA3 [cytoplasm] -> Aspartyl-Valyl-Asparagine [cytoplasm] + H+ [cytoplasm]
   Genes: Slc15a1

3502. Transport of AspValAsn, Extracellular (reversible)
   Aspartyl-Valyl-Asparagine [cytoplasm] + H+ [cytoplasm] + 2.94497 prot_Q14BA3 [cytoplasm] -> Aspartyl-Valyl-Asparagine [extracellular] + H+ [extracellular]
   Genes: Slc15a1

3503. Transport of AspValAsn, Extracellular
   Aspartyl-Valyl-Asparagine [extracellular] + H+ [extracellular] + 0.490347 prot_Q8VEK9 [cytoplasm] -> Aspartyl-Valyl-Asparagine [cytoplasm] + H+ [cytoplasm]
   Genes: Slc15a2

3504. Transport of AspValAsn, Extracellular (reversible)
   Aspartyl-Valyl-Asparagine [cytoplasm] + H+ [cytoplasm] + 0.490347 prot_Q8VEK9 [cytoplasm] -> Aspartyl-Valyl-Asparagine [extracellular] + H+ [extracellular]
   Genes: Slc15a2

3505. Alpha-Tocopherol (Vit. E) transport
   (+)-Alpha-Tocopherol [extracellular] + 0.103075 prot_F7C5U2 [cytoplasm] + 0.808091 prot_Z4YJC9 [cytoplasm] -> (+)-Alpha-Tocopherol [cytoplasm]
   Genes: Scarb1 and Npc1l1

3506. Efflux of alpha-Tocopherol into the lyphatics in chylomicrons
   ATP [cytoplasm] + (+)-Alpha-Tocopherol [cytoplasm] + H2O [cytoplasm] + 82.0875 prot_Q8BPY1 [cytoplasm] -> ADP [cytoplasm] + (+)-Alpha-Tocopherol [extracellular] + H+ [cytoplasm] + Orthophosphate [cytoplasm]
   Genes: Abca1

3507. Transport of Hippurate (Benzoylglycine), Extracellular
   N-Benzoylglycinate [cytoplasm] -> N-Benzoylglycinate [extracellular]

3508. Transport of Hippurate (Benzoylglycine), Extracellular (reversible)
   N-Benzoylglycinate [extracellular] -> N-Benzoylglycinate [cytoplasm]

3509. Transport of Biliverdin
   Biliverdin [cytoplasm] + Sodium [cytoplasm] -> Biliverdin [extracellular] + Sodium [extracellular]

3510. Transport of Biliverdin (reversible)
   Biliverdin [extracellular] + Sodium [extracellular] -> Biliverdin [cytoplasm] + Sodium [cytoplasm]

3511. Release of biotin across the basolatral membrane
   Biotin [cytoplasm] -> Biotin [extracellular]

3512. Biotin uptake
   Biotin [extracellular] + H+ [extracellular] + 37.9784 prot_P53986 [cytoplasm] -> Biotin [cytoplasm] + H+ [cytoplasm]
   Genes: Slc16a1

3513. Biotin uptake (reversible)
   Biotin [cytoplasm] + H+ [cytoplasm] + 37.9784 prot_P53986 [cytoplasm] -> Biotin [extracellular] + H+ [extracellular]
   Genes: Slc16a1

3514. Biotin transport via sodium symport
   ATP [cytoplasm] + Biotin [extracellular] + H2O [cytoplasm] + 2 Sodium [extracellular] + 353.149 prot_Q3TY45 [cytoplasm] -> ADP [cytoplasm] + Biotin [cytoplasm] + H+ [cytoplasm] + 2 Sodium [cytoplasm] + Orthophosphate [cytoplasm]
   Genes: Slc5a6

3515. Biotin Transport via Sodium Symport
   ATP [cytoplasm] + Biotin [extracellular] + H2O [cytoplasm] + Sodium [extracellular] + 353.149 prot_Q3TY45 [cytoplasm] -> ADP [cytoplasm] + Biotin [cytoplasm] + H+ [cytoplasm] + Sodium [cytoplasm] + Orthophosphate [cytoplasm]
   Genes: Slc5a6

3516. Biotin uptake (antiport)
   Biotin [extracellular] + H+ [cytoplasm] + 10.7009 prot_Q99PL8 [cytoplasm] -> Biotin [cytoplasm] + H+ [extracellular]
   Genes: Slc19a3

3517. HMR 9609
   Biotin [extracellular] + 2 Sodium [extracellular] + 353.149 prot_Q3TY45 [cytoplasm] -> Biotin [cytoplasm] + 2 Sodium [cytoplasm]
   Genes: Slc5a6

3518. Benzoate transport (diffusion)
   Benzoate [extracellular] -> Benzoate [cytoplasm]

3519. Benzoate transport (diffusion) (reversible)
   Benzoate [cytoplasm] -> Benzoate [extracellular]

3520. (S)-2-Aminobutanoate
   (S)-2-Aminobutanoate [cytoplasm] -> (S)-2-Aminobutanoate [extracellular]

3521. (S)-2-Aminobutanoate (reversible)
   (S)-2-Aminobutanoate [extracellular] -> (S)-2-Aminobutanoate [cytoplasm]

3522. Transport of N-Acetylmethionine, Extracellular
   N-Acetylmethionine [cytoplasm] + Sodium [cytoplasm] + 5.14004 prot_Q91Y63 [cytoplasm] -> N-Acetylmethionine [extracellular] + Sodium [extracellular]
   Genes: Slc13a3

3523. Transport of N-Acetylmethionine, Extracellular (reversible)
   N-Acetylmethionine [extracellular] + Sodium [extracellular] + 5.14004 prot_Q91Y63 [cytoplasm] -> N-Acetylmethionine [cytoplasm] + Sodium [cytoplasm]
   Genes: Slc13a3

3524. Transport of 13(S)-HPODE, Active
   13-L-Hydroperoxylinoleic Acid [cytoplasm] + ATP [cytoplasm] + H2O [cytoplasm] -> 13-L-Hydroperoxylinoleic Acid [extracellular] + ADP [cytoplasm] + H+ [cytoplasm] + Orthophosphate [cytoplasm]

3525. Transport of 13(S)-HPODE, Diffusion (reversible)
   13-L-Hydroperoxylinoleic Acid [extracellular] -> 13-L-Hydroperoxylinoleic Acid [cytoplasm]

3526. Transport of 13(S)-HPODE, Diffusion
   13-L-Hydroperoxylinoleic Acid [cytoplasm] -> 13-L-Hydroperoxylinoleic Acid [extracellular]

3527. Transport of 5(S)-HETE, Active Transport
   5-Hydroxyeicosatetraenoate [cytoplasm] + ATP [cytoplasm] + H2O [cytoplasm] -> 5-Hydroxyeicosatetraenoate [extracellular] + ADP [cytoplasm] + H+ [cytoplasm] + Orthophosphate [cytoplasm]

3528. Transport of 5(S)-HETE, Diffusion (reversible)
   5-Hydroxyeicosatetraenoate [extracellular] -> 5-Hydroxyeicosatetraenoate [cytoplasm]

3529. Transport of 5(S)-HETE, Diffusion
   5-Hydroxyeicosatetraenoate [cytoplasm] -> 5-Hydroxyeicosatetraenoate [extracellular]

3530. Transport of 16Alpha-Hydroxyestrone
   16Alpha-Hydroxyestrone [cytoplasm] -> 16Alpha-Hydroxyestrone [extracellular]

3531. Transport of 16Alpha-Hydroxyestrone (reversible)
   16Alpha-Hydroxyestrone [extracellular] -> 16Alpha-Hydroxyestrone [cytoplasm]

3532. Transport of Taurodeoxycholate
   ATP [cytoplasm] + H2O [cytoplasm] + 229.929 prot_Q9JL39 [cytoplasm] + Taurodeoxycholic Acid [cytoplasm] -> ADP [cytoplasm] + H+ [cytoplasm] + Orthophosphate [cytoplasm] + Taurodeoxycholic Acid [extracellular]
   Genes: Abcb11

3533. Transport of Taurodeoxycholate
   ATP [cytoplasm] + H2O [cytoplasm] + 0.923876 prot_Q9CVX4 [cytoplasm] + Taurodeoxycholic Acid [cytoplasm] -> ADP [cytoplasm] + H+ [cytoplasm] + Orthophosphate [cytoplasm] + Taurodeoxycholic Acid [extracellular]
   Genes: Abcc3

3534. Assumed Passive Diffusion into Extracellular Space
   Uroporphyrin I [cytoplasm] -> Uroporphyrin I [extracellular]

3535. Assumed Passive Diffusion into Extracellular Space (reversible)
   Uroporphyrin I [extracellular] -> Uroporphyrin I [cytoplasm]

3536. Transport of Lipoxin A4, Proton Symport
   Lipoxin A4 [cytoplasm] + H+ [cytoplasm] -> Lipoxin A4 [extracellular] + H+ [extracellular]

3537. Transport of Lipoxin A4, Proton Symport (reversible)
   Lipoxin A4 [extracellular] + H+ [extracellular] -> Lipoxin A4 [cytoplasm] + H+ [cytoplasm]

3538. Transport of Lipoxin B4, Proton Symport
   Lipoxin B4 [cytoplasm] + H+ [cytoplasm] -> Lipoxin B4 [extracellular] + H+ [extracellular]

3539. Transport of Lipoxin B4, Proton Symport (reversible)
   Lipoxin B4 [extracellular] + H+ [extracellular] -> Lipoxin B4 [cytoplasm] + H+ [cytoplasm]

3540. Facilitated Diffusion Through Uniport Oct2 into Extracellular Space
   (-)-Salsolinol [cytoplasm] + 11.541 prot_O70577 [cytoplasm] -> (-)-Salsolinol [extracellular]
   Genes: Slc22a2

3541. Facilitated Diffusion Through Uniport Oct2 into Extracellular Space (reversible)
   (-)-Salsolinol [extracellular] + 11.541 prot_O70577 [cytoplasm] -> (-)-Salsolinol [cytoplasm]
   Genes: Slc22a2

3542. Assumed Passive Diffusion into Extracellular Space
   Picolinic Acid [cytoplasm] -> Picolinic Acid [extracellular]

3543. Assumed Passive Diffusion into Extracellular Space (reversible)
   Picolinic Acid [extracellular] -> Picolinic Acid [cytoplasm]

3544. Transport of Anandamide, Diffusion
   Anandamide [cytoplasm] -> Anandamide [extracellular]

3545. Transport of Anandamide, Diffusion (reversible)
   Anandamide [extracellular] -> Anandamide [cytoplasm]

3546. Assumed Passive Diffusion into Extracellular Space
   2-Arachidonoylglycerol [cytoplasm] -> 2-Arachidonoylglycerol [extracellular]

3547. Assumed Passive Diffusion into Extracellular Space (reversible)
   2-Arachidonoylglycerol [extracellular] -> 2-Arachidonoylglycerol [cytoplasm]

3548. Transport of 5, 6-EET, Active Transport
   5,6-Epoxy-8,11,14-eicosatrienoic Acid [cytoplasm] + ATP [cytoplasm] + H2O [cytoplasm] -> 5,6-Epoxy-8,11,14-eicosatrienoic Acid [extracellular] + ADP [cytoplasm] + H+ [cytoplasm] + Orthophosphate [cytoplasm]

3549. Transport of 5, 6-EET, Diffusion (reversible)
   5,6-Epoxy-8,11,14-eicosatrienoic Acid [extracellular] -> 5,6-Epoxy-8,11,14-eicosatrienoic Acid [cytoplasm]

3550. Transport of 5, 6-EET, Diffusion
   5,6-Epoxy-8,11,14-eicosatrienoic Acid [cytoplasm] -> 5,6-Epoxy-8,11,14-eicosatrienoic Acid [extracellular]

3551. Transport of 8, 9-EET, Diffusion
   8,9-Epoxyeicosatrienoic Acid [cytoplasm] -> 8,9-Epoxyeicosatrienoic Acid [extracellular]

3552. Transport of 8, 9-EET, Diffusion (reversible)
   8,9-Epoxyeicosatrienoic Acid [extracellular] -> 8,9-Epoxyeicosatrienoic Acid [cytoplasm]

3553. Transport of 8, 9-EET, Active Transport
   8,9-Epoxyeicosatrienoic Acid [cytoplasm] + ATP [cytoplasm] + H2O [cytoplasm] -> 8,9-Epoxyeicosatrienoic Acid [extracellular] + ADP [cytoplasm] + H+ [cytoplasm] + Orthophosphate [cytoplasm]

3554. Transport of 11, 12-EET, FATP
   11,12-Epoxyeicosatrienoic Acid [cytoplasm] + ATP [cytoplasm] + H2O [cytoplasm] -> 11,12-Epoxyeicosatrienoic Acid [extracellular] + ADP [cytoplasm] + H+ [cytoplasm] + Orthophosphate [cytoplasm]

3555. Transport of 11, 12-EET, Diffusion
   11,12-Epoxyeicosatrienoic Acid [extracellular] -> 11,12-Epoxyeicosatrienoic Acid [cytoplasm]

3556. Transport of 14, 15-EET, Active Transport
   14,15-Epoxy-5,8,11-Eicosatrienoic Acid [cytoplasm] + ATP [cytoplasm] + H2O [cytoplasm] -> 14,15-Epoxy-5,8,11-Eicosatrienoic Acid [extracellular] + ADP [cytoplasm] + H+ [cytoplasm] + Orthophosphate [cytoplasm]

3557. Transport of 14, 15-EET, Diffusion
   14,15-Epoxy-5,8,11-Eicosatrienoic Acid [extracellular] -> 14,15-Epoxy-5,8,11-Eicosatrienoic Acid [cytoplasm]

3558. Transport of 9 (10)-Epome, Active Transport
   9,10-Epoxyoctadecenoic acid (9(10)-EpOME) [cytoplasm] + ATP [cytoplasm] + H2O [cytoplasm] -> 9,10-Epoxyoctadecenoic acid (9(10)-EpOME) [extracellular] + ADP [cytoplasm] + H+ [cytoplasm] + Orthophosphate [cytoplasm]

3559. Transport of 9 (10)-Epome, Diffusion (reversible)
   9,10-Epoxyoctadecenoic acid (9(10)-EpOME) [extracellular] -> 9,10-Epoxyoctadecenoic acid (9(10)-EpOME) [cytoplasm]

3560. Transport of 9 (10)-Epome, Diffusion
   9,10-Epoxyoctadecenoic acid (9(10)-EpOME) [cytoplasm] -> 9,10-Epoxyoctadecenoic acid (9(10)-EpOME) [extracellular]

3561. Transport of 12 (13)-Epome, FATP
   (9Z)-12,13-Epoxyoctadecenoic acid (12(13)-EpOME) [cytoplasm] + ATP [cytoplasm] + H2O [cytoplasm] -> (9Z)-12,13-Epoxyoctadecenoic acid (12(13)-EpOME) [extracellular] + ADP [cytoplasm] + H+ [cytoplasm] + Orthophosphate [cytoplasm]

3562. Transport of 12 (13)-Epome, Diffusion (reversible)
   (9Z)-12,13-Epoxyoctadecenoic acid (12(13)-EpOME) [extracellular] -> (9Z)-12,13-Epoxyoctadecenoic acid (12(13)-EpOME) [cytoplasm]

3563. Transport of 12 (13)-Epome, Diffusion
   (9Z)-12,13-Epoxyoctadecenoic acid (12(13)-EpOME) [cytoplasm] -> (9Z)-12,13-Epoxyoctadecenoic acid (12(13)-EpOME) [extracellular]

3564. Glucuronidated bile acid excretion (CA-24G)
   ATP [cytoplasm] + Cholic acid-24glucuronide, CA-24G [cytoplasm] + H2O [cytoplasm] + 0.643202 prot_Q9CVX4 [cytoplasm] -> ADP [cytoplasm] + Cholic acid-24glucuronide, CA-24G [extracellular] + H+ [cytoplasm] + Orthophosphate [cytoplasm]
   Genes: Abcc3

3565. Glucuronidated bile acid excretion (CA-24G)
   ATP [cytoplasm] + Cholic acid-24glucuronide, CA-24G [cytoplasm] + H2O [cytoplasm] + 0.313668 prot_Q9JL42 [cytoplasm] -> ADP [cytoplasm] + Cholic acid-24glucuronide, CA-24G [extracellular] + H+ [cytoplasm] + Orthophosphate [cytoplasm]
   Genes: Abcc2

3566. Glucuronidated bile acid excretion (CA-24G)
   ATP [cytoplasm] + Cholic acid-24glucuronide, CA-24G [cytoplasm] + H2O [cytoplasm] + 0.520854 prot_A0A0N4SWA2 [cytoplasm] -> ADP [cytoplasm] + Cholic acid-24glucuronide, CA-24G [extracellular] + H+ [cytoplasm] + Orthophosphate [cytoplasm]
   Genes: Abcg2

3567. Glucuronidated Compound Transport (CA-24G)
   Cholic acid-24glucuronide, CA-24G [cytoplasm] -> Cholic acid-24glucuronide, CA-24G [endoplasmic_reticulum]

3568. Glucuronidated Compound Transport (CA-24G) (reversible)
   Cholic acid-24glucuronide, CA-24G [endoplasmic_reticulum] -> Cholic acid-24glucuronide, CA-24G [cytoplasm]

3569. Transport of Carnosine
   Carnosine [extracellular] -> Carnosine [cytoplasm]

Subsystem: Transport, extracellular